Phenylalanine, tyrosine and tryptophan biosynthesis in Herbaspirillum hiltneri N3
Subsystem of KBase model GCF_001267925.1, a genome-scale metabolic model of Herbaspirillum hiltneri N3. It holds 19 reactions and 18 genes.
The model file names no subsystems; reactions are grouped by the subsystem or pathway that their identifiers have in BiGG, VMH, KEGG or MetaCyc, so a group may be only a fragment of its pathway.

reaction | equation | compartment | EC | gene rule | PMID
rxn01740_c0: Shikimate:NADP+ 3-oxidoreductase | NADP + Shikimate <-> NADPH + H+ + 3-Dehydroshikimate | cytosol | 1.1.1.25, 1.1.1.282 | F506_RS00835 and F506_RS03950 | -
rxn01270_c0: L-arogenate:2-oxoglutarate aminotransferase | Oxaloacetate + Pretyrosine <-> L-Aspartate + Prephenate | cytosol | 2.6.1.57, 2.6.1.78 | F506_RS21030 | -
rxn01268_c0: Prephenate:NAD+ oxidoreductase(decarboxylating) | NAD + Prephenate -> NADH + CO2 + p-hydroxyphenylpyruvate | cytosol | 1.3.1.12 | F506_RS21025 | -
rxn01269_c0: Prephenate:NADP+ oxidoreductase(decarboxylating) | NADP + Prephenate -> NADPH + CO2 + p-hydroxyphenylpyruvate | cytosol | 1.3.1.13 | F506_RS21025 | -
rxn01000_c0: prephenate hydro-lyase (decarboxylating; phenylpyruvate-forming) | H+ + Prephenate -> H2O + CO2 + Phenylpyruvate | cytosol | 4.2.1.51, 4.2.1.91 | F506_RS21035 or F506_RS03790 | -
rxn01332_c0: Phosphoenolpyruvate:D-erythrose-4-phosphate C-(1-carboxyvinyl)transferase (phosphate hydrolysing, 2-carboxy-2-oxoethyl-forming) | H2O + Phosphoenolpyruvate + D-Erythrose4-phosphate -> Phosphate + DAHP | cytosol | 2.5.1.54, 4.1.2.15 | F506_RS18595 | -
rxn02212_c0: 2-Dehydro-3-deoxy-D-arabino-heptonate 7-phosphate phosphate-lyase (cyclyzing) | DAHP -> Phosphate + 5-Dehydroquinate | cytosol | 4.2.3.4 | F506_RS03245 | -
rxn02213_c0: 3-Dehydroquinate hydro-lyase | 5-Dehydroquinate -> H2O + 3-Dehydroshikimate | cytosol | 4.2.1.10 | F506_RS00795 | -
rxn01739_c0: ATP:shikimate 3-phosphotransferase | ATP + Shikimate -> ADP + H+ + 3-phosphoshikimate | cytosol | 2.7.1.71 | - | -
rxn02476_c0: Phosphoenolpyruvate:3-phosphoshikimate 5-O-(1-carboxyvinyl)-transferase | Phosphoenolpyruvate + 3-phosphoshikimate <-> Phosphate + 5-O--1-Carboxyvinyl-3-phosphoshikimate | cytosol | 2.5.1.19 | F506_RS21020 | -
rxn01255_c0: 5-O-(1-Carboxyvinyl)-3-phosphoshikimate phosphate-lyase (chorismate-forming) | 5-O--1-Carboxyvinyl-3-phosphoshikimate -> Phosphate + Chorismate | cytosol | 4.2.3.5 | F506_RS08600 | -
rxn00727_c0: Chorismate pyruvate-lyase (amino-accepting) | L-Glutamine + Chorismate -> Pyruvate + L-Glutamate + H+ + Anthranilate | cytosol | 4.1.3.27 | F506_RS01945 and F506_RS01940 | -
rxn00791_c0: N-(5-Phospho-D-ribosyl)anthranilate:pyrophosphate phosphoribosyl-transferase | Anthranilate + PRPP -> PPi + H+ + N-5-phosphoribosyl-anthranilate | cytosol | 2.4.2.18 | F506_RS01935 | -
rxn02508_c0: N-(5-Phospho-beta-D-ribosyl)anthranilate ketol-isomerase | N-5-phosphoribosyl-anthranilate <-> 1-(2-carboxyphenylamino)-1-deoxyribulose 5-phosphate | cytosol | 5.3.1.24 | F506_RS08645 | -
rxn02507_c0: 1-(2-Carboxyphenylamino)-1-deoxy-D-ribulose-5-phosphate carboxy-lyase(cyclizing) | H+ + 1-(2-carboxyphenylamino)-1-deoxyribulose 5-phosphate -> H2O + CO2 + Indoleglycerol phosphate | cytosol | 4.1.1.48 | F506_RS01925 | -
rxn01682_c0: (1S,2R)-1-C-(indol-3-yl)glycerol 3-phosphate D-glyceraldehyde-3-phosphate-lyase | Indoleglycerol phosphate <-> Glyceraldehyde3-phosphate + indol | cytosol | 4.1.2.8, 4.2.1.20 | F506_RS08650 and F506_RS08655 | -
rxn00474_c0: L-serine hydro-lyase (adding indole; L-tryptophan-forming) | L-Serine + indol -> H2O + L-Tryptophan | cytosol | 4.2.1.122, 4.2.1.20 | F506_RS08650 and F506_RS08655 | -
rxn00726_c0: chorismate pyruvate-lyase (amino-accepting; anthranilate-forming) | NH3 + Chorismate -> H2O + Pyruvate + H+ + Anthranilate | cytosol | 4.1.3.27 | F506_RS01945 and F506_RS01940 | -
rxn01256_c0: Chorismate pyruvatemutase | Chorismate -> Prephenate | cytosol | 5.4.99.5 | - | -